A KEGG organism pathway
Organism: Pectobacterium polaris (Prokaryotes > Bacteria > Enterobacteria > Pectobacterium)
Genes are placed on KEGG's reference pathway by orthology. The organism may not use every step.
Only part of this genome's gene assignments is listed here.

[Reactions]
2-Hydroxymuconate <=> gamma-Oxalocrotonate (R03966, EC 5.3.2.6). Catalysed by 4-oxalocrotonate tautomerase: BJK05_05295, BJK05_20670.
Acetaldehyde => Acetyl-CoA. Acetaldehyde + CoA + NAD+ <=> Acetyl-CoA + NADH + H+ (R00228, EC 1.2.1.10). Catalysed by acetaldehyde dehydrogenase / alcohol dehydrogenase: BJK05_04945.
2-Hydroxy-5-methyl-cis,cis-muconate <=> 2-Oxo-5-methyl-cis-muconate (R05389, EC 5.3.2.6). Catalysed by 4-oxalocrotonate tautomerase: BJK05_05295, BJK05_20670.
5-Carboxymethyl-2-hydroxymuconate <=> 5-Carboxy-2-oxohept-3-enedioate (R04379, EC 5.3.3.10). Catalysed by 5-carboxymethyl-2-hydroxymuconate isomerase: BJK05_11405.
2-Carboxy-2,5-dihydro-5-oxofuran-2-acetate => 2-Oxo-2,3-dihydrofuran-5-acetate. 2-Carboxy-2,5-dihydro-5-oxofuran-2-acetate <=> 2-Oxo-2,3-dihydrofuran-5-acetate + CO2 (R03470, EC 4.1.1.44). Catalysed by 4-carboxymuconolactone decarboxylase: BJK05_16745, BJK05_20065.
Phenol => 4-Hydroxybenzoate. 4-Hydroxybenzoate <=> Phenol + CO2 (R01238, EC 4.1.1.61). Catalysed by flavin prenyltransferase: BJK05_09190.
1-Hydroxymethylnaphthalene => 1-Naphthaldehyde. 1-Hydroxymethylnaphthalene + NAD+ <=> 1-Naphthaldehyde + NADH + H+ (R06917, EC 1.1.1.1). Catalysed by S-(hydroxymethyl)glutathione dehydrogenase / alcohol dehydrogenase: BJK05_03365; acetaldehyde dehydrogenase / alcohol dehydrogenase: BJK05_04945.
(2-Naphthyl)methanol => 2-Naphthaldehyde. (2-Naphthyl)methanol + NAD+ <=> 2-Naphthaldehyde + NADH + H+ (R06927, EC 1.1.1.1). Catalysed by S-(hydroxymethyl)glutathione dehydrogenase / alcohol dehydrogenase: BJK05_03365; acetaldehyde dehydrogenase / alcohol dehydrogenase: BJK05_04945.

This pathway is Degradation of aromatic compounds - Pectobacterium polaris.
KEGG pathway ppoa01220
Class: Pathway map
